Rubisco shunt in an organism or community that the file does not name
Subsystem of L_lactis_NZ9000 (DriesClose/Validation-PaRMMoSaHN), a genome-scale metabolic model of an organism or community that the file does not name. It holds 27 reactions and 7 genes.

1. 3-phospho-D-glycerate carboxy-lyase (dimerizing; D-ribulose-1,5-bisphosphate-forming) (rxn00018_c0), EC 4.1.1.39
   H2O + CO2 + D-Ribulose 1,5-bisphosphate => 2 H+ + 2 3-Phosphoglycerate  (cytosol)

2. 2-Phospho-D-glycerate 2,3-phosphomutase (rxn01106_c0), EC 5.4.2.11, 3.1.3.13
   2-Phospho-D-glycerate <=> 3-Phosphoglycerate  (cytosol)
   Genes: KDHFCO_01880

3. 2-phospho-D-glycerate hydro-lyase (phosphoenolpyruvate-forming) (rxn00459_c0), EC 4.2.1.11
   2-Phospho-D-glycerate <=> H2O + Phosphoenolpyruvate  (cytosol)
   Genes: KDHFCO_03280

4. ATP:pyruvate 2-O-phosphotransferase (rxn00148_c0), EC 2.7.1.40
   H+ + ADP + Phosphoenolpyruvate => Pyruvate + ATP  (cytosol)
   Genes: KDHFCO_05865

5. GTP:pyruvate 2-O-phosphotransferase (rxn00304_c0), EC 2.7.1.40
   H+ + Phosphoenolpyruvate + GDP => Pyruvate + GTP  (cytosol)
   Genes: KDHFCO_05865

6. CTP:pyruvate 2-O-phosphotransferase (rxn00411_c0), EC 2.7.1.40
   H+ + Phosphoenolpyruvate + CDP => Pyruvate + CTP  (cytosol)
   Genes: KDHFCO_05865

7. UTP:pyruvate 2-O-phosphotransferase (rxn00460_c0), EC 2.7.1.40
   H+ + UDP + Phosphoenolpyruvate => Pyruvate + UTP  (cytosol)
   Genes: KDHFCO_05865

8. ITP:pyruvate 2-O-phosphotransferase (rxn00517_c0), EC 2.7.1.40
   H+ + Phosphoenolpyruvate + IDP => Pyruvate + ITP  (cytosol)
   Genes: KDHFCO_05865

9. dATP:pyruvate 2-O-phosphotransferase (rxn00840_c0), EC 2.7.1.40
   H+ + Phosphoenolpyruvate + dADP => Pyruvate + dATP  (cytosol)
   Genes: KDHFCO_05865

10. dGTP:pyruvate 2-O-phosphotransferase (rxn01354_c0), EC 2.7.1.40
   H+ + Phosphoenolpyruvate + dGDP => Pyruvate + dGTP  (cytosol)
   Genes: KDHFCO_05865

11. NTP:pyruvate O2-phosphotransferase (rxn01667_c0), EC 2.7.1.40
   H+ + Phosphoenolpyruvate + NDP => Pyruvate + NTP  (cytosol)
   Genes: KDHFCO_05865

12. D-Ribulose 1,5-bisphosphate oxygenase (rxn02251_c0), EC 4.1.1.39
   D-Ribulose 1,5-bisphosphate + O2 => 2 H+ + 3-Phosphoglycerate + 2-Phosphoglycolate  (cytosol)

13. 3-Phospho-D-erythronate hydro-lyase (rxn02936_c0), EC 4.2.1.11
   3-Phospho-D-erythronate <=> H2O + Phosphoenol-4-deoxy-3-tetrulosonate  (cytosol)
   Genes: KDHFCO_03280

14. Ribulose Phosphate 3 Epimerase (rxn33862_c0), EC 5.1.3.1
   L-ribulose-5-phosphate <=> L-Xylulose 5-phosphate  (cytosol)
   Genes: KDHFCO_05000 or KDHFCO_11400

15. D-ribose-5-phosphate aldose-ketose-isomerase (rxn00777_c0), EC 5.3.1.6
   ribose-5-phosphate <=> D-Ribulose5-phosphate  (cytosol)
   Genes: KDHFCO_13065

16. D-Ribulose-5-phosphate 3-epimerase (rxn01116_c0), EC 5.1.3.1
   D-Ribulose5-phosphate <=> D-Xylulose5-phosphate  (cytosol)
   Genes: KDHFCO_05000 or KDHFCO_11400

17. D-Fructose 6-phosphate:D-glyceraldehyde-3-phosphate glycolaldehyde transferase (rxn00785_c0), EC 2.2.1.1
   D-fructose-6-phosphate + Glyceraldehyde3-phosphate <=> D-Xylulose5-phosphate + D-Erythrose4-phosphate  (cytosol)
   Genes: KDHFCO_04545

18. Sedoheptulose-7-phosphate:D-glyceraldehyde-3-phosphate glycolaldehyde transferase (rxn01200_c0), EC 2.2.1.1
   Glyceraldehyde3-phosphate + Sedoheptulose7-phosphate <=> ribose-5-phosphate + D-Xylulose5-phosphate  (cytosol)
   Genes: KDHFCO_04545

19. sedoheptulose-7-phosphate:D-glyceraldehyde-3-phosphate glycolaldehydetransferase (rxn04443_c0), EC 2.2.1.1
   ribose-5-phosphate + Aminofructose 6-phosphate <=> Sedoheptulose7-phosphate + Iminoerythrose 4-phosphate  (cytosol)
   Genes: KDHFCO_04545

20. sedoheptulose-7-phosphate:D-glyceraldehyde-3-phosphate glyceronetransferase (rxn01333_c0), EC 2.2.1.2
   Glyceraldehyde3-phosphate + Sedoheptulose7-phosphate <=> D-fructose-6-phosphate + D-Erythrose4-phosphate  (cytosol)

21. beta-D-Fructose 6-phosphate:D-glyceraldehyde-3-phosphate glycolaldehyde transferase (rxn15271_c0), EC 2.2.1.1
   Glyceraldehyde3-phosphate + 6-O-phosphonato-beta-D-fructofuranose <=> D-Xylulose5-phosphate + D-Erythrose4-phosphate  (cytosol)
   Genes: KDHFCO_04545

22. D-xylulose-5-phosphate:thiamin diphosphate glycolaldehydetransferase (rxn04676_c0), EC 2.2.1.1
   TPP + D-Xylulose5-phosphate <=> Glyceraldehyde3-phosphate + 2-(1,2-Dihydroxyethyl)-TPP  (cytosol)
   Genes: KDHFCO_04545

23. Sedoheptulose-7-phosphate:D-glyceraldehyde-3-phosphate glycolaldehyde transferase (rxn15228_c0), EC 2.2.1.1
   Glyceraldehyde3-phosphate + Sedoheptulose7-phosphate <=> D-Xylulose5-phosphate + alpha-D-Ribose 5-phosphate  (cytosol)
   Genes: KDHFCO_04545

24. D-ribose-5-phosphate aldose-ketose-isomerase (rxn15114_c0), EC 5.3.1.6
   alpha-D-Ribose 5-phosphate <=> D-Ribulose5-phosphate  (cytosol)
   Genes: KDHFCO_13065

25. sedoheptulose-7-phosphate:D-glyceraldehyde-3-phosphate glycolaldehydetransferase (rxn15630_c0), EC 2.2.1.1
   Aminofructose 6-phosphate + alpha-D-Ribose 5-phosphate <=> Sedoheptulose7-phosphate + Iminoerythrose 4-phosphate  (cytosol)
   Genes: KDHFCO_04545

26. D-Sedoheptulose-7-phosphate:thiamin diphosphate glycolaldehydetransferase (rxn04678_c0), EC 2.2.1.1
   TPP + Sedoheptulose7-phosphate <=> ribose-5-phosphate + 2-(1,2-Dihydroxyethyl)-TPP  (cytosol)
   Genes: KDHFCO_04545

27. D-Sedoheptulose-7-phosphate:thiamin diphosphate glycolaldehydetransferase (rxn15640_c0), EC 2.2.1.1
   TPP + Sedoheptulose7-phosphate <=> 2-(1,2-Dihydroxyethyl)-TPP + alpha-D-Ribose 5-phosphate  (cytosol)
   Genes: KDHFCO_04545